AGORA2 Escherichia coli KTE67: Vitamin B12 metabolism
Organism: Escherichia coli KTE67
20 reactions and 13 genes.

reaction | equation | compartment | EC | gene rule | PMID
ADCPS1: adenosylcobinamide-phosphate synthase | adenosyl-cobyric acid + 1-Aminopropan-2-ol + ATP -> Adenosyl cobinamide + ADP + H+ + phosphate | cytosol | 6.3.1.10 | 1182674.3.2001.peg | -
ADOCBIK: Adenosyl cobinamide kinase | Adenosyl cobinamide + ATP -> Adenosyl cobinamide phosphate + ADP + H+ | cytosol | 2.7.1.156 | A1U7_RS08825 or (WP_000951859.1 or A1U7_RS18230) | -
ACBIPGT: Adenosyl cobinamide phosphate guanyltransferase | Adenosyl cobinamide phosphate + GTP + H+ -> Adenosine-GDP-cobinamide + Diphosphate | cytosol | 2.7.1.156 | 1182674.3.2931_35.peg | -
ADOCBLS: Adenosylcobalamin 5-phosphate synthase | Adenosine-GDP-cobinamide + N1-(alpha-D-ribosyl)-5,6-dimethylbenzimidazole -> Adenosylcobalamin + GMP + H+ | cytosol | 3.1.3.73 | 1182674.3.2930_37.peg | -
CBLAT: cob(I)alamin adenosyltransferase | ATP + Cob(I)alamin + H+ <-> Adenosylcobalamin + triphosphate(5-) | cytosol | 2.5.1.17 | - | -
CBIAT: Cobinamide adenyltransferase | ATP + Cobinamide + H+ <-> Adenosyl cobinamide + triphosphate(5-) | cytosol | 2.5.1.17 | A1U7_RS12095 | -
ADOCBIK2: Adenosyl cobinamide kinase (GTP) | Adenosyl cobinamide + GTP -> Adenosyl cobinamide phosphate + GDP + H+ | cytosol | 2.7.1.156 | A1U7_RS08825 or (WP_000951859.1 or A1U7_RS18230) | -
ADCPS2: adenosylcobinamide-phosphate synthase | adenosyl-cobyric acid + D-1-Aminopropan-2-ol O-phosphate + ATP -> Adenosyl cobinamide phosphate + ADP + H+ + phosphate | cytosol | 6.3.1.10 | 1182674.3.2001.peg | -
CPC4MT: precorrin-4 C11-methyltransferase | S-Adenosyl-L-methionine + cobalt-precorrin 4 -> S-Adenosyl-L-homocysteine + cobalt-precorrin 5 + H+ | cytosol | 2.1.1.133 | - | -
P1CM: S adenosyl L methionine precorrin 1 C methyltransferase | S-Adenosyl-L-methionine + Precorrin 1 <-> S-Adenosyl-L-homocysteine + dihydrosirohydrochlorin | cytosol | - | A1U7_RS01220 | -
UPP3MT3: S adenosyl L methionine uroporphyrinogen III C methyltransferase | S-Adenosyl-L-methionine + Uroporphyrinogen III <-> S-Adenosyl-L-homocysteine + H+ + Precorrin 1 | cytosol | - | A1U7_RS01220 | -
SHCHD2: sirohydrochlorin dehydrogenase (NAD) | dihydrosirohydrochlorin + NAD+ -> H+ + NADH + sirohydrochlorin | cytosol | 1.3.1.76, 2.1.1.107 | 1182674.3.4552_1_2.peg or 1182674.3.4552_1_2.peg | -
SHCHF: sirohydrochlorin ferrochelatase | Fe2+ + sirohydrochlorin -> 3 H+ + Siroheme | cytosol | 2.1.1.107, 1.3.1.76, 4.99.1.4 | A1U7_RS01220 | -
CPC5MT: precorrin-5 C1-methyltransferase | S-Adenosyl-L-methionine + cobalt-precorrin 5 + H2O -> Acetaldehyde + S-Adenosyl-L-homocysteine + cobalt-precorrin 6 + H+ | cytosol | 2.1.1.- | - | -
CPPPGO2: Oxygen Independent coproporphyrinogen-III oxidase | 2 S-Adenosyl-L-methionine + Coproporphyrinogen III -> 2 CO2 + 2 5-Deoxyadenosine + 2 L-methionine + Protoporphyrinogen IX | cytosol | 1.3.99.22 | A1U7_RS21210 | -
PPPGO3: protoporphyrinogen oxidase (anaerobic) | 3 Fumarate + Protoporphyrinogen IX -> Protoporphyrin + 3 Succinate | cytosol | 1.3.3.4 | A1U7_RS21285 | -
CYRDAR: cob(II)yrinic acid a,c-diamide reductase | 2 Cob(II)yrinate a,c diamide + NADH -> 2 Cob(I)yrinate a,c diamide + H+ + NAD+ | cytosol | 1.16.8.1 | - | -
CYRDAAT: cob(I)yrinic acid a,c-diamide adenosyltransferase | ATP + Cob(I)yrinate a,c diamide + H+ -> Adenosyl cobyrinate diamide + triphosphate(5-) | cytosol | 2.5.1.17 | 1182674.3.2229_31.peg | -
LTHRK: L threonine kinase | ATP + L-threonine -> ADP + H+ + L-Threonine O-3-phosphate | cytosol | 2.7.1.177 | - | -
RZ5PP: alpha-ribazole 5-phosphate phosphatase | N1-(5-Phospho-alpha-D-ribosyl)-5,6-dimethylbenzimidazole + H2O -> phosphate + N1-(alpha-D-ribosyl)-5,6-dimethylbenzimidazole | cytosol | 3.1.3.- | A1U7_RS15530 | -

Genes: 1182674.3.2931_35.peg, 1182674.3.2001.peg, A1U7_RS08825, WP_000951859.1, A1U7_RS18230, 1182674.3.2930_37.peg, A1U7_RS12095, A1U7_RS21210, 1182674.3.2229_31.peg, A1U7_RS01220, A1U7_RS21285, A1U7_RS15530, 1182674.3.4552_1_2.peg